One subsystem of KBase model GCF_000224985.1, a genome-scale metabolic model of Ligilactobacillus ruminis ATCC 27782: 7 reactions and 4 genes.
The model file names no subsystems; reactions are grouped by the subsystem or pathway that their identifiers have in BiGG, VMH, KEGG or MetaCyc, so a group may be only a fragment of its pathway.

1. 5-methyltetrahydrofolate:NADP+ oxidoreductase, EC 1.5.1.20
   NADP + 5-Methyltetrahydrofolate ⇌ NADPH + H+ + 5-10-Methylenetetrahydrofolate  (cytosol)
   Genes: LRC_RS02985

2. 5,10-methylenetetrahydrofolate:NADP+ oxidoreductase, EC 1.5.1.5
   NADP + 5-10-Methylenetetrahydrofolate ⇌ NADPH + 5-10-Methenyltetrahydrofolate  (cytosol)
   Genes: folD [LRC_RS04480]

3. 5,10-Methenyltetrahydrofolate 5-hydrolase(decyclizing), EC 3.5.4.9
   H2O + 5-10-Methenyltetrahydrofolate ⇌ H+ + 10-Formyltetrahydrofolate  (cytosol)
   Genes: LRC_RS04910 or folD [LRC_RS04480]

4. Formate:tetrahydrofolate ligase (ADP-forming), EC 6.3.4.3
   ATP + Formate + Tetrahydrofolate ⇌ ADP + Phosphate + 10-Formyltetrahydrofolate  (cytosol)
   Genes: LRC_RS04910

5. 5-methyltetrahydrofolate:NAD+ oxidoreductase, EC 1.5.1.20
   NAD + 5-Methyltetrahydrofolate ⇌ NADH + H+ + 5-10-Methylenetetrahydrofolate  (cytosol)
   Genes: LRC_RS02985

6. 5-Formyltetrahydrofolate cyclo-ligase (ADP-forming), EC 6.3.3.2
   ATP + 5-Formyltetrahydrofolate → ADP + Phosphate + 5-10-Methenyltetrahydrofolate  (cytosol)
   Genes: LRC_RS06460

7. 5,6,7,8-Tetrahydrofolate:NADP+ oxidoreductase, EC 1.5.1.3
   NADPH + H+ + Dihydrofolate → NADP + Tetrahydrofolate  (cytosol)

Genes: LRC_RS02985, folD, LRC_RS04910, LRC_RS06460

Subsystem: One carbon pool by folate